Pathway: Glycerophospholipid metabolism - Escherichia coli O127:H6 E2348/69 (EPEC)
KEGG pathway ecg00564
Organism: Escherichia coli O127:H6 E2348/69 (EPEC) (Prokaryotes > Bacteria > Enterobacteria > Escherichia)
The steps and any description are KEGG's general ones. This genome's genes are matched to them by orthology.
Class: Metabolism > Lipid metabolism

[Phosphatidylethanolamine (PE) biosynthesis, PA => PS => PE (module M00093, complete in this genome)]
1) Phosphatidate => CDP-diacylglycerol. CTP + Phosphatidate <=> Diphosphate + CDP-diacylglycerol (R01799, EC 2.7.7.41). Catalysed by phosphatidate cytidylyltransferase: cdsA (E2348C_0180).
2) CDP-diacylglycerol => Phosphatidylserine. CDP-diacylglycerol + L-Serine <=> CMP + Phosphatidylserine (R01800, EC 2.7.8.8). Catalysed by CDP-diacylglycerol---serine O-phosphatidyltransferase: pssA (E2348C_2862).
3) Phosphatidylserine => Phosphatidylethanolamine. Phosphatidylserine <=> Phosphatidylethanolamine + CO2 (R02055, EC 4.1.1.65). Catalysed by phosphatidylserine decarboxylase: psd (E2348C_4486).

[Further reactions]
1,2-Diacyl-sn-glycerol => Phosphatidate. ATP + 1,2-Diacyl-sn-glycerol <=> ADP + Phosphatidate (R02240, EC 2.7.1.107). Catalysed by diacylglycerol kinase (ATP): dgkA (E2348C_4357).
Phosphatidylcholine => 1-Acyl-sn-glycero-3-phosphocholine. Phosphatidylcholine + H2O <=> 1-Acyl-sn-glycero-3-phosphocholine + Fatty acid (R01315, EC 3.1.1.4). Catalysed by phospholipase A1/A2: pldA (E2348C_4121).
Phosphatidylcholine => 2-Acyl-sn-glycero-3-phosphocholine. Phosphatidylcholine + H2O <=> 2-Acyl-sn-glycero-3-phosphocholine + Fatty acid (R01316, EC 3.1.1.32). Catalysed by phospholipase A1/A2: pldA.
sn-Glycero-3-phosphocholine => sn-Glycerol 3-phosphate + Choline. sn-Glycero-3-phosphocholine + H2O <=> Choline + sn-Glycerol 3-phosphate (R01030, EC 3.1.4.46). Catalysed by glycerophosphoryl diester phosphodiesterase: ugpQ (E2348C_3689), glpQ (E2348C_2382).
sn-Glycerol 3-phosphate <=> Glycerone phosphate. sn-Glycerol 3-phosphate + NAD+ <=> Glycerone phosphate + NADH + H+ (R00842, EC 1.1.1.94). Catalysed by glycerol-3-phosphate dehydrogenase (NAD(P)+): gpsA (E2348C_3857).
1-Acyl-sn-glycerol 3-phosphate => Phosphatidate. Phosphatidate + CoA <=> 1-Acyl-sn-glycerol 3-phosphate + Acyl-CoA (R02241, EC 2.3.1.51). Catalysed by 1-acyl-sn-glycerol-3-phosphate acyltransferase: plsC (E2348C_3310).
sn-Glycerol 3-phosphate <=> Glycerone phosphate. sn-Glycerol 3-phosphate + NADP+ <=> Glycerone phosphate + NADPH + H+ (R00844, EC 1.1.1.94). Catalysed by glycerol-3-phosphate dehydrogenase (NAD(P)+): gpsA.
sn-Glycerol 3-phosphate <=> Glycerone phosphate. sn-Glycerol 3-phosphate + FAD <=> Glycerone phosphate + FADH2 (R00848, EC 1.1.5.3). Catalysed by glycerol-3-phosphate dehydrogenase: glpD (E2348C_3670), glpA (E2348C_2384); glycerol-3-phosphate dehydrogenase subunit B: glpB (E2348C_2385); glycerol-3-phosphate dehydrogenase subunit C: glpC (E2348C_2386).
sn-Glycerol 3-phosphate => 1-Acyl-sn-glycerol 3-phosphate. sn-Glycerol 3-phosphate + Acyl-CoA <=> 1-Acyl-sn-glycerol 3-phosphate + CoA (R00851, EC 2.3.1.15). Catalysed by glycerol-3-phosphate O-acyltransferase: plsB (E2348C_4356).
sn-Glycerol 3-phosphate => 1-Acyl-sn-glycerol 3-phosphate. Acyl phosphate + sn-Glycerol 3-phosphate <=> 1-Acyl-sn-glycerol 3-phosphate + Orthophosphate (R12241, EC 2.3.1.275). Catalysed by acyl phosphate:glycerol-3-phosphate acyltransferase: ygiH (E2348C_3352).
Phosphatidylserine => 2-Acyl-sn-glycero-3-phosphoserine. Phosphatidylserine + H2O <=> 2-Acyl-sn-glycero-3-phosphoserine + Fatty acid (R04034, EC 3.1.1.32). Catalysed by phospholipase A1/A2: pldA.
Ethanolamine <=> Acetaldehyde. Ethanolamine <=> Acetaldehyde + Ammonia (R00749, EC 4.3.1.7). Catalysed by ethanolamine ammonia-lyase large subunit: eutB (E2348C_2683).
Phosphatidylethanolamine => 1-Acyl-sn-glycero-3-phosphoethanolamine. Phosphatidylethanolamine + H2O <=> 1-Acyl-sn-glycero-3-phosphoethanolamine + Fatty acid (R02053, EC 3.1.1.4). Catalysed by phospholipase A1/A2: pldA.
sn-Glycero-3-phosphoethanolamine => Ethanolamine + sn-Glycerol 3-phosphate. sn-Glycero-3-phosphoethanolamine + H2O <=> Ethanolamine + sn-Glycerol 3-phosphate (R01470, EC 3.1.4.46). Catalysed by glycerophosphoryl diester phosphodiesterase: ugpQ, glpQ.
Phosphatidylethanolamine => 2-Acyl-sn-glycero-3-phosphoethanolamine. Phosphatidylethanolamine + H2O <=> 2-Acyl-sn-glycero-3-phosphoethanolamine + Fatty acid (R02054, EC 3.1.1.32). Catalysed by phospholipase A1/A2: pldA.
2-Acyl-sn-glycero-3-phosphoethanolamine => Phosphatidylethanolamine. Acyl-[acyl-carrier protein] + 2-Acyl-sn-glycero-3-phosphoethanolamine <=> Acyl-carrier protein + Phosphatidylethanolamine (R04864, EC 2.3.1.40). Catalysed by acyl-[acyl-carrier-protein]-phospholipid O-acyltransferase / long-chain-fatty-acid--[acyl-carrier-protein] ligase: aas (E2348C_3106).
CDP-diacylglycerol => Phosphatidate. CDP-diacylglycerol + H2O <=> CMP + Phosphatidate (R01797, EC 3.6.1.26). Catalysed by CDP-diacylglycerol pyrophosphatase: cdh (E2348C_4222).
CDP-diacylglycerol => Phosphatidylglycerophosphate. CDP-diacylglycerol + sn-Glycerol 3-phosphate <=> CMP + Phosphatidylglycerophosphate (R01801, EC 2.7.8.5). Catalysed by CDP-diacylglycerol---glycerol-3-phosphate 3-phosphatidyltransferase: pgsA (E2348C_2030).
Phosphatidylglycerophosphate => Phosphatidylglycerol. Phosphatidylglycerophosphate + H2O <=> Phosphatidylglycerol + Orthophosphate (R02029, EC 3.1.3.27). Catalysed by phosphatidylglycerophosphatase A: pgpA (E2348C_0353); phosphatidylglycerophosphatase B: pgpB (E2348C_1470); phosphatidylglycerophosphatase C: yfhB (E2348C_2837).
Phosphatidylglycerol => Cardiolipin. 2 Phosphatidylglycerol <=> Cardiolipin + Glycerol (R07390, EC 2.7.8.-). Catalysed by cardiolipin synthase A/B: cls (E2348C_1375), ybhO (E2348C_0741).
Phosphatidylglycerol => Cardiolipin. Phosphatidylglycerol + Phosphatidylethanolamine <=> Cardiolipin + Ethanolamine (R11062, EC 2.7.8.-). Catalysed by cardiolipin synthase C: ymdC (E2348C_1137).

[Other genes on the map]
pldB (E2348C_4126): lysophospholipase L (2) [K01048; EC 3.1.1.5]

[Modules complete in this genome]
Phosphatidylethanolamine (PE) biosynthesis, PA => PS => PE (M00093)
